Lactobacillus acidophilus CIP 76.13 (Tjmoutinho/Lactobacillus): Thiamine metabolism
Organism: Lactobacillus acidophilus DSM 20079 = JCM 1132 = NBRC 13951 = CIP 76.13
6 reactions and 5 genes.
The model file names no subsystems; reactions are grouped by the subsystem or pathway that their identifiers have in BiGG, VMH, KEGG or MetaCyc, so a group may be only a fragment of its pathway.

1. ATP:thiamine diphosphotransferase (rxn00440_c), EC 2.7.6.2
   ATP + Thiamin <-> AMP + TPP + H+  (cytosol)
   Genes: 1226675_._3_._peg_._1580

2. ATP:thiamin-phosphate phosphotransferase (rxn00438_c), EC 2.7.4.16
   ATP + H+ + Thiamine phosphate <-> ADP + TPP  (cytosol)
   Genes: 1226675_._3_._peg_._1444

3. Thiamin hydrolase (rxn01537_c), EC 3.5.99.2
   H2O + Thiamin -> H+ + Toxopyrimidine + 4-Methyl-5--2-hydroxyethyl-thiazole  (cytosol)
   Genes: 1226675_._3_._peg_._292

4. ATP:4-amino-5-hydroxymethyl-2-methylpyrimidine 5-phosphotransferase (rxn02484_c), EC 2.7.1.49
   ATP + Toxopyrimidine <-> ADP + H+ + 4-Amino-5-phosphomethyl-2-methylpyrimidine  (cytosol)
   Genes: 1226675_._3_._peg_._228

5. ATP:4-amino-2-methyl-5-phosphomethylpyrimidine phosphotransferase (rxn03108_c), EC 2.7.4.7
   ATP + H+ + 4-Amino-5-phosphomethyl-2-methylpyrimidine <-> ADP + 4-Amino-2-methyl-5-diphosphomethylpyrimidine  (cytosol)
   Genes: 1226675_._3_._peg_._228

6. 1-Deoxy-D-xylulose-5-phosphate pyruvate-lyase (carboxylating) (rxn03909_c), EC 2.2.1.7
   Pyruvate + H+ + Glyceraldehyde3-phosphate -> CO2 + 1-deoxy-D-xylulose5-phosphate  (cytosol)
   Genes: 1226675_._3_._peg_._653

Genes: 1226675_._3_._peg_._228, 1226675_._3_._peg_._1580, 1226675_._3_._peg_._292, 1226675_._3_._peg_._653, 1226675_._3_._peg_._1444